Cardiolipin Biosynthesis CL(a-13:0/i-13:0/i-22:0/a-13:0)[rac] (PW588599)

Organism: Bos taurus
Category: Metabolic
Propagated by homology from PW387625

Summary:
Cardiolipin (CL) is an important component of the inner mitochondrial membrane where it constitutes about 20% of the total lipid composition. It is essential for the optimal function of numerous enzymes that are involved in mitochondrial energy metabolism (Wikipedia). Cardiolipin biosynthesis occurs mainly in the mitochondria, but there also exists an alternative synthesis route for CDP-diacylglycerol that takes place in the endoplasmic reticulum. This second route may supplement this pathway. All membrane-localized enzymes are coloured dark green in the image. First, dihydroxyacetone phosphate (or glycerone phosphate) from glycolysis is used by the cytosolic enzyme glycerol-3-phosphate dehydrogenase [NAD(+)] to synthesize sn-glycerol 3-phosphate. Second, the mitochondrial outer membrane enzyme glycerol-3-phosphate acyltransferase esterifies an acyl-group to the sn-1 position of sn-glycerol 3-phosphate to form 1-acyl-sn-glycerol 3-phosphate (lysophosphatidic acid or LPA). Third, the enzyme 1-acyl-sn-glycerol-3-phosphate acyltransferase converts LPA into phosphatidic acid (PA or 1,2-diacyl-sn-glycerol 3-phosphate) by esterifying an acyl-group to the sn-2 position of the glycerol backbone. PA is then transferred to the inner mitochondrial membrane to continue cardiolipin synthesis. Fourth, magnesium-dependent phosphatidate cytidylyltransferase catalyzes the conversion of PA into CDP-diacylglycerol. Fifth, CDP-diacylglycerol--glycerol-3-phosphate 3-phosphatidyltransferase synthesizes phosphatidylglycerophosphate (PGP). Sixth, phosphatidylglycerophosphatase and protein-tyrosine phosphatase dephosphorylates PGP to form phosphatidylglycerol (PG). Last, cardiolipin synthase catalyzes the synthesis of cardiolipin by transferring a phosphatidyl group from a second CDP-diacylglycerol to PG. It requires a divalent metal cation cofactor.

Reactions among these elements:
1. Dihydroxyacetone phosphate + NADH => Glycerol 3-phosphate + NAD; enzyme: Glycerol-3-phosphate dehydrogenase [NAD(+)], cytoplasmic (GPD1)
2. Anteisotridecanoyl-CoA + Glycerol 3-phosphate => Coenzyme A + LysoPA(a-13:0/0:0); enzyme: Glycerol-3-phosphate acyltransferase
3. LysoPA(a-13:0/0:0) + Isotridecanoyl-CoA => PA(a-13:0/i-13:0) + Coenzyme A; enzyme: 1-Acyl-sn-glycerol-3-phosphate acyltransferase epsilon
4. Cytidine triphosphate + PA(a-13:0/i-13:0) => Pyrophosphate + CDP-DG(a-13:0/i-13:0); enzyme: Phosphatidate cytidylyltransferase 2
5. CDP-DG(a-13:0/i-13:0) + Glycerol 3-phosphate => PGP(a-13:0/i-13:0) + Cytidine monophosphate; enzyme: CDP-diacylglycerol--glycerol-3-phosphate 3-phosphatidyltransferase, mitochondrial

Proteins:
Glycerol-3-phosphate dehydrogenase [NAD(+)], cytoplasmic (GPD1, Q5EA88); Glycerol-3-phosphate dehydrogenase [NAD(+)], cytoplasmic (GPD1, Q2HJE6); Phosphatidate cytidylyltransferase 2 (CDS2, A0JNC1); CDP-diacylglycerol--glycerol-3-phosphate 3-phosphatidyltransferase, mitochondrial (PGS1, Q2KJ28); Glycerol-3-phosphate acyltransferase; 1-Acyl-sn-glycerol-3-phosphate acyltransferase epsilon; Phosphatidylglycerophosphatase and protein-tyrosine phosphatase 1; Cardiolipin synthase

Genes in the diagram:
GPAM, AGPAT4, PTPMT1, CRLS1

Metabolites:
Anteisotridecanoyl-CoA; CDP-DG(a-13:0/i-13:0); CDP-DG(i-22:0/a-13:0); Coenzyme A; Cytidine monophosphate; Cytidine triphosphate; Dihydroxyacetone phosphate; Glycerol 3-phosphate; Hydrogen Ion; Isotridecanoyl-CoA; LysoPA(a-13:0/0:0); NAD; NADH; PA(a-13:0/i-13:0); PG(16:0/16:0); PGP(a-13:0/i-13:0); Phosphate; Pyrophosphate; Water